Oxidative Phosphorylation in an organism or community that the file does not name
Subsystem of bin64.mdl (vicru93/Community-scale-metabolic-modelling-in-AD), a genome-scale metabolic model of an organism or community that the file does not name. It holds 4 reactions and 5 genes.
The model file names no subsystems; reactions are grouped by the subsystem or pathway that their identifiers have in BiGG, VMH, KEGG or MetaCyc, so a group may be only a fragment of its pathway.

1. NADH dehydrogenase (menaquinone-8 & 0 protons) (rxn08971_c0), EC 1.6.5.3
   NADH + H+ + Menaquinone 8 → NAD + Menaquinol 8  (cytosol)
   Genes: bin64.fa_assembly.RAST.CDS.665 and bin64.fa_assembly.RAST.CDS.1720 and bin64.fa_assembly.RAST.CDS.1720_mRNA

2. quinone reductase (rxn08976_c0), EC 1.6.5.3, 1.6.5.2
   NADH + H+ + 2-Demethylmenaquinone 8 → NAD + 2-Demethylmenaquinol 8  (cytosol)
   Genes: bin64.fa_assembly.RAST.CDS.665 and bin64.fa_assembly.RAST.CDS.1720 and bin64.fa_assembly.RAST.CDS.1720_mRNA

3. lactate oxidation (rxn08792_c0), EC 1.1.2.3
   L-Lactate + Ubiquinone-8 → Pyruvate + Ubiquinol-8  (cytosol)
   Genes: bin64.fa_assembly.RAST.CDS.2811 and bin64.fa_assembly.RAST.CDS.2811_mRNA

4. L-Lactate dehydrogenase (menaquinone) (rxn08793_c0), EC 1.1.2.3
   L-Lactate + Menaquinone 8 → Pyruvate + Menaquinol 8  (cytosol)
   Genes: bin64.fa_assembly.RAST.CDS.2811 and bin64.fa_assembly.RAST.CDS.2811_mRNA

Genes: bin64.fa_assembly.RAST.CDS.665, bin64.fa_assembly.RAST.CDS.1720, bin64.fa_assembly.RAST.CDS.1720_mRNA, bin64.fa_assembly.RAST.CDS.2811, bin64.fa_assembly.RAST.CDS.2811_mRNA